# Vancomycin resistance - Lactococcus lactis subsp. lactis KF147
KEGG pathway llk01502
Organism: Lactococcus lactis subsp. lactis KF147 (Prokaryotes > Bacteria > Bacilli > Lactococcus)
Projected from a reference pathway through KEGG orthologs, so not all of it need apply to this organism.
Class: Human Diseases > Drug resistance: antimicrobial

[Genes]
- ddl (LLKF_0396): D-alanine--D-alanine ligase [K01921; EC 6.3.2.4]
- alr (LLKF_0857): Alanine racemase [K01775; EC 5.1.1.1]
- murF (LLKF_0397): UDP-N-acetylmuramoyl-tripeptide--D-alanyl-D-alanine ligase [K01929; EC 6.3.2.10]
- mraY (LLKF_0888): Phospho-N-acetylmuramoyl-pentapeptide-transferase [K01000; EC 2.7.8.13]
- murG (LLKF_1739): UDP-N-acetylglucosamine--N-acetylmuramyl-(pentapeptide) pyrophosphoryl-undecaprenol N-acetylglucosamine transferase [K02563; EC 2.4.1.227]
- dacB (LLKF_0979): D-alanyl-D-alanine metallocarboxypeptidase [K07260; EC 3.4.17.14]
